# Cardiolipin Biosynthesis CL(i-12:0/i-21:0/i-17:0/i-19:0) (SMP0054182, PW055090)

Organism: Homo sapiens
Category: Disease

## Summary
Cardiolipin (CL) is an important component of the inner mitochondrial membrane where it constitutes about 20% of the total lipid composition. It is essential for the optimal function of numerous enzymes that are involved in mitochondrial energy metabolism. (Wikipedia) Cardiolipin biosynthesis occurs mainly in the mitochondria, but there also exists an alternative synthesis route for CDP-diacylglycerol that takes place in the endoplasmic reticulum. This second route may supplement this pathway. All membrane-localized enzymes are coloured dark green in the image. First, dihydroxyacetone phosphate (or glycerone phosphate) from glycolysis is used by the cytosolic enzyme glycerol-3-phosphate dehydrogenase [NAD(+)] to synthesize sn-glycerol 3-phosphate. Second, the mitochondrial outer membrane enzyme glycerol-3-phosphate acyltransferase esterifies an acyl-group to the sn-1 position of sn-glycerol 3-phosphate to form 1-acyl-sn-glycerol 3-phosphate (lysophosphatidic acid or LPA). Third, the enzyme 1-acyl-sn-glycerol-3-phosphate acyltransferase converts LPA into phosphatidic acid (PA or 1,2-diacyl-sn-glycerol 3-phosphate) by esterifying an acyl-group to the sn-2 position of the glycerol backbone. PA is then transferred to the inner mitochondrial membrane to continue cardiolipin synthesis. Fourth, magnesium-dependent phosphatidate cytidylyltransferase catalyzes the conversion of PA into CDP-diacylglycerol. Fifth, CDP-diacylglycerol--glycerol-3-phosphate 3-phosphatidyltransferase synthesizes phosphatidylglycerophosphate (PGP). Sixth, phosphatidylglycerophosphatase and protein-tyrosine phosphatase dephosphorylates PGP to form phosphatidylglycerol (PG). Last, cardiolipin synthase catalyzes the synthesis of cardiolipin by transferring a phosphatidyl group from a second CDP-diacylglycerol to PG. It requires a divalent metal cation cofactor. Newly synthesized cardiolipins undergo remodeling, a process carried out by the enzyme tafazzin. A mutated tafazzin gene disrupts this post-synthetic remodeling and causes Barth syndrome (BTHS), an X-linked human disease (PMID: 16973164). BTHS patients seem to lack acyl specificity and consequently, many potential cardiolipin species can exist (PMID: 16226238).

## Steps
1. NADH + Dihydroxyacetone phosphate + Hydrogen Ion => NAD + Glycerol 3-phosphate; catalysed by Glycerol-3-phosphate dehydrogenase [NAD(+)], cytoplasmic (GPD1)
2. Isododecanoyl-CoA + Glycerol 3-phosphate => Coenzyme A + LPA(i-12:0/0:0); catalysed by Glycerol-3-phosphate acyltransferase 1, mitochondrial (GPAM)
3. LPA(i-12:0/0:0) + Isoheneicosanoyl-CoA => Coenzyme A + PA(i-12:0/i-21:0); catalysed by 1-acyl-sn-glycerol-3-phosphate acyltransferase epsilon (AGPAT5)
4. Cytidine triphosphate + PA(i-12:0/i-21:0) => CDP-DG(i-12:0/i-21:0) + Pyrophosphate; catalysed by Phosphatidate cytidylyltransferase 2 (CDS2); EC 2.7.7.41
5. CDP-DG(i-12:0/i-21:0) + Glycerol 3-phosphate => Cytidine monophosphate + PGP(i-12:0/i-21:0); catalysed by CDP-diacylglycerol--glycerol-3-phosphate 3-phosphatidyltransferase, mitochondrial (PGS1); EC 2.7.8.5
6. Water + PGP(i-12:0/i-21:0) => Phosphate + PG(i-12:0/i-21:0); catalysed by Phosphatidylglycerophosphatase and protein-tyrosine phosphatase 1 (PTPMT1)
7. CDP-DG(i-17:0/i-19:0) + PG(i-12:0/i-21:0) => CL(i-12:0/i-21:0/i-17:0/i-19:0) + Cytidine monophosphate; catalysed by Cardiolipin synthase (CRLS1)

## Linked pathways
Glycolysis via Dihydroxyacetone phosphate

## Proteins
Phosphatidate cytidylyltransferase 2 (CDS2, O95674); Cardiolipin synthase (CRLS1, Q9UJA2); CDP-diacylglycerol--glycerol-3-phosphate 3-phosphatidyltransferase, mitochondrial (PGS1, Q32NB8); Glycerol-3-phosphate acyltransferase 1, mitochondrial (GPAM, Q9HCL2); Glycerol-3-phosphate dehydrogenase [NAD(+)], cytoplasmic (GPD1, P21695); Phosphatidylglycerophosphatase and protein-tyrosine phosphatase 1 (PTPMT1, Q8WUK0); 1-acyl-sn-glycerol-3-phosphate acyltransferase epsilon (AGPAT5, Q9NUQ2)

## Metabolites
CDP-DG(i-12:0/i-21:0); CDP-DG(i-17:0/i-19:0); CL(i-12:0/i-21:0/i-17:0/i-19:0); Coenzyme A; Cytidine monophosphate; Cytidine triphosphate; Dihydroxyacetone phosphate; Glycerol 3-phosphate; Hydrogen Ion; Isododecanoyl-CoA; Isoheneicosanoyl-CoA; LPA(i-12:0/0:0); NAD; NADH; PA(i-12:0/i-21:0); PG(i-12:0/i-21:0); PGP(i-12:0/i-21:0); Phosphate; Pyrophosphate; Water

## References
PMID 16678169, PMID 21173190, PMID 22409430, PMID 18238778, PMID 16460752, PMID 24549054, PMID 7772607, PMID 14702039, PMID 17974005